UDP-N-acetyl-D-glucosamine biosynthesis I in an organism or community that the file does not name
Subsystem of Rectum.out.p_ctg.gfa.seq.fa.len.circular.fa.137 (ParkinsonLab/ChickenGIT_modeling), a genome-scale metabolic model of an organism or community that the file does not name. It holds 9 reactions and 4 genes.

1. D-glucose-6-phosphate aldose-ketose-isomerase, EC 5.3.1.9
   D-glucose-6-phosphate ⇌ D-fructose-6-phosphate  (cytosol)
   Genes: Rectum_out_p_ctg_gfa_seq_fa_len_circular_1197154_1198485

2. L-glutamine:D-fructose-6-phosphate isomerase (deaminating), EC 2.6.1.16, 5.3.1.19
   L-Glutamine + D-fructose-6-phosphate ⇌ L-Glutamate + D-Glucosamine phosphate  (cytosol)
   Genes: Rectum_out_p_ctg_gfa_seq_fa_len_circular_1426406_1424586

3. L-glutamine:D-fructose-6-phosphate isomerase (deaminating), EC 2.6.1.16, 5.3.1.19
   L-Glutamine + 6-O-phosphonato-beta-D-fructofuranose ⇌ L-Glutamate + D-Glucosamine phosphate  (cytosol)
   Genes: Rectum_out_p_ctg_gfa_seq_fa_len_circular_1426406_1424586

4. D-Glucosamine 1-phosphate 1,6-phosphomutase, EC 5.4.2.10
   D-Glucosamine1-phosphate ⇌ D-Glucosamine phosphate  (cytosol)
   Genes: Rectum_out_p_ctg_gfa_seq_fa_len_circular_1152469_1153812

5. beta-D-Glucose 6-phosphate ketol-isomerase, EC 5.3.1.9
   beta-D-Glucose 6-phosphate ⇌ D-fructose-6-phosphate  (cytosol)
   Genes: Rectum_out_p_ctg_gfa_seq_fa_len_circular_1197154_1198485

6. alpha-D-Glucose 6-phosphate ketol-isomerase, EC 5.3.1.9
   D-glucose-6-phosphate ⇌ beta-D-Glucose 6-phosphate  (cytosol)
   Genes: Rectum_out_p_ctg_gfa_seq_fa_len_circular_1197154_1198485

7. Acetyl-CoA:D-glucosamine-1-phosphate N-acetyltransferase, EC 2.3.1.157
   Acetyl-CoA + D-Glucosamine1-phosphate → H+ + CoA + N-Acetyl-D-glucosamine1-phosphate  (cytosol)
   Genes: Rectum_out_p_ctg_gfa_seq_fa_len_circular_27526_26477

8. UTP:N-acetyl-alpha-D-glucosamine-1-phosphate uridylyltransferase, EC 2.7.7.23
   UTP + N-Acetyl-D-glucosamine1-phosphate ⇌ PPi + UDP-N-acetylglucosamine  (cytosol)
   Genes: Rectum_out_p_ctg_gfa_seq_fa_len_circular_27526_26477

9. alpha-D-Glucose 6-phosphate ketol-isomerase, EC 5.3.1.9
   6-O-phosphonato-alpha-D-glucopyranose ⇌ 6-O-phosphonato-beta-D-fructofuranose  (cytosol)
   Genes: Rectum_out_p_ctg_gfa_seq_fa_len_circular_1197154_1198485

Genes: Rectum_out_p_ctg_gfa_seq_fa_len_circular_27526_26477, Rectum_out_p_ctg_gfa_seq_fa_len_circular_1426406_1424586, Rectum_out_p_ctg_gfa_seq_fa_len_circular_1197154_1198485, Rectum_out_p_ctg_gfa_seq_fa_len_circular_1152469_1153812